Amino sugar and nucleotide sugar metabolism in Salmonella agona (strain SL483)
Subsystem of Path2Models BMID000000140452, a genome-scale metabolic model of Salmonella agona (strain SL483). It holds 51 reactions and 78 genes.
The model assigns no subsystems; reactions are grouped by the KEGG pathway of their KEGG reaction, so a group may be only a fragment of its pathway. Arrows are two-way because the pipeline did not curate directions.

1. GDP-L-fucose:NADP+ 4-oxidoreductase (3,5-epimerizing), EC 1.1.1.271
   H(+) + GDP-4-dehydro-6-deoxy-alpha-D-mannose(2-) + NADPH <-> GDP-beta-L-fucose(2-) + NADP(+)  (intracellular)
   Genes: SeAg_B2233

2. UDP-N-acetylmuramate:NADP+ oxidoreductase, EC 1.1.1.158
   H(+) + UDP-N-acetyl-3-O-(1-carboxylatovinyl)-alpha-D-glucosamine + NADPH <-> NADP(+) + UDP-N-acetyl-alpha-D-muramate  (intracellular)
   Genes: SeAg_B4380 or MetaCyc_GH9O_5114_MONOMER

3. CDP-abequose:NADP+ 4-oxidoreductase, EC 1.1.1.341, 4.2.1.-
   H(+) + CDP-4-dehydro-3,6-dideoxy-D-glucose(2-) + NADPH <-> CDP-alpha-D-abequose + NADP(+)  (intracellular)
   Genes: SeAg_B2214

4. CDP-4-dehydro-3,6-dideoxy-D-glucose:NADP+ 3-oxydoreductase, EC 1.17.1.1
   H(+) + CDP-4-dehydro-6-deoxy-D-glucose(2-) + NADPH <-> CDP-4-dehydro-3,6-dideoxy-D-glucose(2-) + H2O + NADP(+)  (intracellular)
   Genes: SeAg_B2215 or SeAg_B2218

5. CDP-4-dehydro-3,6-dideoxy-D-glucose:NAD+ 3-oxydoreductase, EC 1.17.1.1
   H(+) + NADH(2-) + CDP-4-dehydro-6-deoxy-D-glucose(2-) <-> CDP-4-dehydro-3,6-dideoxy-D-glucose(2-) + H2O + NAD(+)  (intracellular)
   Genes: SeAg_B2215 or SeAg_B2218

6. UDP-glucose:NAD+ 6-oxidoreductase, EC 1.1.1.22
   H2O + UDP-D-glucose(2-) + 2 NAD(+) <-> 3 H(+) + 2 NADH(2-) + UDP-alpha-D-glucuronate(3-)  (intracellular)
   Genes: SeAg_B2205

7. UDP-N-acetyl-D-mannosamine:NAD+ 1-oxidoreductase, EC 1.1.1.336
   H2O + 2 NAD(+) + UDP-N-acetyl-alpha-D-mannosamine <-> 3 H(+) + 2 NADH(2-) + UDP-N-acetyl-alpha-D-mannosaminouronate  (intracellular)
   Genes: SeAg_B4147

8. UDP-N-acetylmuramate:NADP+ oxidoreductase, EC 1.1.1.158
   H(+) + NADH(2-) + UDP-N-acetyl-3-O-(1-carboxylatovinyl)-alpha-D-glucosamine <-> UDP-N-acetyl-alpha-D-muramate + NAD(+)  (intracellular)
   Genes: SeAg_B4380

9. R07658, EC 1.1.1.305
   NAD(+) + UDP-alpha-D-glucuronate(3-) <-> NADH(2-) + CO(2) + UDP-beta-L-threo-pentopyranos-4-ulose(2-)  (intracellular)
   Genes: SeAg_B2435 or MetaCyc_GH9O_680_MONOMER

10. R07659, EC 2.6.1.87
   UDP-4-amino-4-deoxy-beta-L-arabinose + 2-oxoglutarate <-> UDP-beta-L-threo-pentopyranos-4-ulose(2-) + L-glutamate  (intracellular)
   Genes: SeAg_B2433 or MetaCyc_GH9O_682_MONOMER

11. L-glutamine:D-fructose-6-phosphate isomerase (deaminating), EC 2.6.1.16
   L-glutamine zwitterion + beta-D-fructofuranose 6-phosphate(2-) <-> 2-ammonio-2-deoxy-D-glucopyranose 6-phosphate(1-) + L-glutamate  (intracellular)
   Genes: SeAg_B4086 or SeAg_B0731 or SeAg_B1963 or MetaCyc_GH9O_4792_MONOMER

12. D-glucosamine-6-phosphate aminohydrolase (ketol isomerizing), EC 3.5.99.6
   H2O + 2-ammonio-2-deoxy-D-glucopyranose 6-phosphate(1-) <-> NH4(+) + beta-D-fructofuranose 6-phosphate(2-)  (intracellular)
   Genes: SeAg_B0731 or SeAg_B1963 or SeAg_B4086 or MetaCyc_GH9O_2855_MONOMER

13. alpha-D-Glucose 6-phosphate ketol-isomerase, EC 5.3.1.9
   beta-D-fructofuranose 6-phosphate(2-) <-> alpha-D-glucose 6-phosphate(2-)  (intracellular)
   Genes: SeAg_B4478 or MetaCyc_GH9O_5189_MONOMER

14. Protein-N(pai)-phosphohistidine:sugar N(pai)-phosphotransferase, EC 2.7.1.69
   2 H(+) + alpha-D-glucose 6-phosphate(2-) + Protein histidine <-> D-glucopyranose + Protein N(pi)-phospho-L-histidine  (intracellular)
   Genes: SeAg_B1982 or SeAg_B2578

15. Protein-N(pai)-phosphohistidine:sugar N(pai)-phosphotransferase, EC 2.7.1.69
   2 H(+) + D-mannopyranose 6-phosphate(2-) + Protein histidine <-> D-mannopyranose + Protein N(pi)-phospho-L-histidine  (intracellular)
   Genes: SeAg_B1300 or SeAg_B1301 or SeAg_B1302 or SeAg_B3994 or SeAg_B3995 or SeAg_B3996 or SeAg_B3997 or SeAg_B4592

16. Protein-N(pai)-phosphohistidine:sugar N(pai)-phosphotransferase, EC 2.7.1.69
   2 H(+) + N-acetyl-beta-muramate 6-phosphate + Protein histidine <-> N-acetylmuramate + Protein N(pi)-phospho-L-histidine  (intracellular)
   Genes: SeAg_B2578

17. Protein-N(pai)-phosphohistidine:sugar N(pai)-phosphotransferase, EC 2.7.1.69
   2 H(+) + N-acetyl-D-glucosamine 6-phosphate + Protein histidine <-> N-acetyl-D-glucosamine + Protein N(pi)-phospho-L-histidine  (intracellular)
   Genes: SeAg_B0732

18. D-Mannitol:NAD+ 2-oxidoreductase, EC 2.7.1.59
   H(+) + N-acetyl-D-glucosamine 6-phosphate + ADP <-> N-acetyl-D-glucosamine + ATP  (intracellular)
   Genes: SeAg_B1964

19. chitobiose N-acetylglucosaminohydrolase, EC 3.2.1.52
   N,N'-diacetylchitobiose + H2O <-> 2 N-acetyl-D-glucosamine  (intracellular)
   Genes: SeAg_B1976 or MetaCyc_GH9O_2310_MONOMER

20. ATP:D-mannose 6-phosphotransferase, EC 2.7.1.1, 2.7.1.7
   H(+) + D-mannopyranose 6-phosphate(2-) + ADP <-> D-mannopyranose + ATP  (intracellular)
   Genes: SeAg_B1300 or SeAg_B1301 or SeAg_B1302 or SeAg_B3994 or SeAg_B3995 or SeAg_B3996 or SeAg_B3997 or SeAg_B4592

21. alpha-D-Glucose 1-phosphate 1,6-phosphomutase, EC 5.4.2.10, 5.4.2.2, 5.4.2.5, 5.4.2.6, 5.4.2.8
   alpha-D-glucose 6-phosphate(2-) <-> alpha-D-glucose 1-phosphate(2-)  (intracellular)
   Genes: SeAg_B0745 or MetaCyc_GH9O_2836_MONOMER

22. UTP:alpha-D-glucose-1-phosphate uridylyltransferase, EC 2.7.7.9
   H(+) + diphosphate(3-) + UDP-D-glucose(2-) <-> H(+) + UTP (3-) + alpha-D-glucose 1-phosphate(2-)  (intracellular)
   Genes: SeAg_B1393 or SeAg_B2223 or MetaCyc_GH9O_930_MONOMER or MetaCyc_GH9O_1487_MONOMER

23. UDP-glucose:alpha-D-galactose-1-phosphate uridylyltransferase, EC 2.7.7.12
   alpha-D-galactose 1-phosphate(2-) + UDP-D-glucose(2-) <-> alpha-D-glucose 1-phosphate(2-) + UDP-alpha-D-galactose  (intracellular)
   Genes: SeAg_B0811 or MetaCyc_GH9O_2743_MONOMER

24. CTP:alpha-D-glucose-1-phosphate cytidylyltransferase, EC 2.7.7.33
   H(+) + diphosphate(3-) + CDP-D-glucose(2-) <-> H(+) + CTP(3-) + alpha-D-glucose 1-phosphate(2-)  (intracellular)
   Genes: SeAg_B2217

25. ATP:alpha-D-glucose-1-phosphate adenylyltransferase, EC 2.7.7.27
   H(+) + ATP + alpha-D-glucose 1-phosphate(2-) <-> diphosphate(3-) + ADP-D-glucose  (intracellular)
   Genes: SeAg_B3737 or MetaCyc_GH9O_4380_MONOMER

26. GTP:alpha-D-mannose-1-phosphate guanylyltransferase, EC 2.7.7.13
   H(+) + GTP + alpha-D-mannose 1-phosphate(2-) <-> diphosphate(3-) + GDP-alpha-D-mannose  (intracellular)
   Genes: SeAg_B2209 or SeAg_B2230 or MetaCyc_GH9O_923_MONOMER

27. GDP-mannose 4,6-hydro-lyase (GDP-4-dehydro-6-deoxy-D-mannose-forming), EC 4.2.1.47
   H2O + GDP-4-dehydro-6-deoxy-alpha-D-mannose(2-) <-> GDP-alpha-D-mannose  (intracellular)
   Genes: SeAg_B2234

28. GDP:D-mannose-1-phosphate guanylyltransferase, EC 2.7.7.22
   H(+) + GDP-alpha-D-mannose + phosphate <-> H(+) + GDP(2-) + alpha-D-mannose 1-phosphate(2-)  (intracellular)
   Genes: SeAg_B2209 or SeAg_B2230

29. D-mannose 6-phosphate 1,6-phosphomutase, EC 5.4.2.8
   alpha-D-mannose 1-phosphate(2-) <-> D-mannopyranose 6-phosphate(2-)  (intracellular)
   Genes: SeAg_B2208 or SeAg_B2229 or MetaCyc_GH9O_924_MONOMER

30. D-mannose-6-phosphate aldose-ketose-isomerase, EC 5.3.1.8
   beta-D-fructofuranose 6-phosphate(2-) <-> D-mannopyranose 6-phosphate(2-)  (intracellular)
   Genes: SeAg_B1707 or MetaCyc_GH9O_1849_MONOMER

31. UTP:N-acetyl-alpha-D-glucosamine-1-phosphate uridylyltransferase, EC 2.7.7.23
   H(+) + diphosphate(3-) + UDP-N-acetyl-alpha-D-glucosamine(2-) <-> H(+) + UTP (3-) + N-acetyl-alpha-D-glucosamine 1-phosphate(2-)  (intracellular)
   Genes: SeAg_B4087 or MetaCyc_GH9O_4793_MONOMER

32. Acetyl-CoA:D-glucosamine-1-phosphate N-acetyltransferase, EC 2.3.1.157
   H(+) + CoA + N-acetyl-alpha-D-glucosamine 1-phosphate(2-) <-> acetyl-CoA(4-) + alpha-D-glucosamine 1-phosphate(1-)  (intracellular)
   Genes: SeAg_B4087 or MetaCyc_GH9O_4793_MONOMER

33. acetyl-CoA:D-glucosamine-6-phosphate N-acetyltransferase, EC 2.3.1.4
   H(+) + CoA + N-acetyl-D-glucosamine 6-phosphate <-> acetyl-CoA(4-) + 2-ammonio-2-deoxy-D-glucopyranose 6-phosphate(1-)  (intracellular)
   Genes: SeAg_B0730

34. N-Acetyl-D-glucosamine-6-phosphate amidohydrolase, EC 3.5.1.25
   H2O + N-acetyl-D-glucosamine 6-phosphate <-> acetate + 2-ammonio-2-deoxy-D-glucopyranose 6-phosphate(1-)  (intracellular)
   Genes: SeAg_B0730 or MetaCyc_GH9O_2856_MONOMER

35. D-Glucosamine 1-phosphate 1,6-phosphomutase, EC 5.4.2.10, 5.4.2.2
   alpha-D-glucosamine 1-phosphate(1-) <-> 2-ammonio-2-deoxy-D-glucopyranose 6-phosphate(1-)  (intracellular)
   Genes: SeAg_B3483 or MetaCyc_GH9O_4098_MONOMER

36. UTP:alpha-D-galactose-1-phosphate uridylyltransferase, EC 2.7.7.10
   H(+) + diphosphate(3-) + UDP-alpha-D-galactose <-> H(+) + UTP (3-) + alpha-D-galactose 1-phosphate(2-)  (intracellular)
   Genes: SeAg_B0811 or MetaCyc_GH9O_2743_MONOMER

37. ATP:D-galactose 1-phosphotransferase, EC 2.7.1.6
   H(+) + alpha-D-galactose 1-phosphate(2-) + ADP <-> ATP + D-galactopyranose  (intracellular)
   Genes: SeAg_B0810

38. UDP-glucose 4-epimerase, EC 5.1.3.2
   UDP-D-glucose(2-) <-> UDP-alpha-D-galactose  (intracellular)
   Genes: SeAg_B0812 or MetaCyc_GH9O_2742_MONOMER

39. ATP:alpha-D-glucose 6-phosphotransferase, EC 2.7.1.1, 2.7.1.2
   H(+) + alpha-D-glucose 6-phosphate(2-) + ADP <-> ATP + alpha-D-glucose  (intracellular)
   Genes: SeAg_B2546

40. Polyphosphate:D-glucose 6-phosphotransferase, EC 2.7.1.63
   an oligophosphate + alpha-D-glucose <-> an oligophosphate + alpha-D-glucose 6-phosphate(2-)  (intracellular)
   Genes: SeAg_B2546

41. ATP:D-fructose 6-phosphotransferase, EC 2.7.1.1, 2.7.1.4
   H(+) + ADP + beta-D-fructofuranose 6-phosphate(2-) <-> beta-D-fructofuranose + ATP  (intracellular)
   Genes: SeAg_B0430 or SeAg_B4312

42. UDP-N-acetyl-D-glucosamine 2-epimerase, EC 3.2.1.-, 3.2.1.183, 5.1.3.14
   H2O + UDP-N-acetyl-alpha-D-glucosamine(2-) <-> H(+) + UDP + N-acetyl-alpha-D-mannosamine  (intracellular)
   Genes: SeAg_B4146

43. ATP:N-acyl-D-mannosamine 6-phosphotransferase, EC 2.7.1.59, 2.7.1.60
   H(+) + N-acetyl-D-mannosamine-6-phosphate + ADP <-> ATP + N-acetyl-alpha-D-mannosamine  (intracellular)
   Genes: SeAg_B3527

44. D-Mannitol:NAD+ 2-oxidoreductase, EC 4.1.3.3
   pyruvate + N-acetyl-alpha-D-mannosamine <-> N-acetylneuraminate  (intracellular)
   Genes: SeAg_B3530

45. R07660, EC 2.1.2.13
   H(+) + UDP-4-deoxy-4-formamido-beta-L-arabinose + (6S)-5,6,7,8-tetrahydrofolate <-> UDP-4-amino-4-deoxy-beta-L-arabinose + 10-formyltetrahydrofolate(2-)  (intracellular)
   Genes: SeAg_B2435 or MetaCyc_GH9O_680_MONOMER

46. UDP-4-deoxy-4-formamido-L-arabinose:undecaprenyl-phosphate 4-deoxy-4-formamido-L-arabinosyltransferase, EC 2.4.2.-, 2.7.8.30, 2.7.8.-
   UDP-4-deoxy-4-formamido-beta-L-arabinose + ditrans,octacis-undecaprenyl phosphate <-> 4-deoxy-4-formamido-alpha-L-arabinopyranosyl di-trans,octa-cis-undecaprenyl phosphate + UDP  (intracellular)
   Genes: SeAg_B2434

47. UDP-N-acetyl-D-glucosamine 2-epimerase, EC 5.1.3.14
   UDP-N-acetyl-alpha-D-glucosamine(2-) <-> UDP-N-acetyl-alpha-D-mannosamine  (intracellular)
   Genes: SeAg_B4146 or MetaCyc_GH9O_4855_MONOMER

48. Phosphoenolpyruvate:UDP-N-acetyl-D-glucosamine 1-carboxyvinyl-transferase, EC 2.5.1.7
   UDP-N-acetyl-alpha-D-glucosamine(2-) + phosphoenolpyruvate <-> UDP-N-acetyl-3-O-(1-carboxylatovinyl)-alpha-D-glucosamine + phosphate  (intracellular)
   Genes: SeAg_B3497 or MetaCyc_GH9O_4114_MONOMER

49. N-Acetyl-D-glucosamine 6-phosphate 2-epimerase, EC 5.1.3.9
   N-acetyl-D-glucosamine 6-phosphate <-> N-acetyl-D-mannosamine-6-phosphate  (intracellular)
   Genes: SeAg_B3528 or MetaCyc_GH9O_2408_MONOMER or MetaCyc_GH9O_4151_MONOMER

50. N-acetylmuramate 6-phosphate hydro-lyase (N-acetyl-D-glucosamine 6-phosphate forming), EC 4.2.1.126
   (R)-lactate + N-acetyl-D-glucosamine 6-phosphate <-> N-acetyl-beta-muramate 6-phosphate + H2O  (intracellular)
   Genes: SeAg_B2733 or MetaCyc_GH9O_353_MONOMER

51. CDPglucose 4,6-hydro-lyase, EC 4.2.1.45
   CDP-4-dehydro-6-deoxy-D-glucose(2-) + H2O <-> CDP-D-glucose(2-)  (intracellular)
   Genes: SeAg_B2216